Phenylalanine, tyrosine and tryptophan biosynthesis in Oenococcus oeni PSU-1
Subsystem of KBase model GCF_000014385.1, a genome-scale metabolic model of Oenococcus oeni PSU-1. It holds 15 reactions and 5 genes.
The model file names no subsystems; reactions are grouped by the subsystem or pathway that their identifiers have in BiGG, VMH, KEGG or MetaCyc, so a group may be only a fragment of its pathway.

1. L-arogenate:2-oxoglutarate aminotransferase (rxn01270_c0), EC 2.6.1.57, 2.6.1.78
   Oxaloacetate + Pretyrosine <-> L-Aspartate + Prephenate  (cytosol)
   Genes: OEOE_RS04290

2. Prephenate:NAD+ oxidoreductase(decarboxylating) (rxn01268_c0), EC 1.3.1.12
   NAD + Prephenate -> NADH + CO2 + p-hydroxyphenylpyruvate  (cytosol)

3. prephenate hydro-lyase (decarboxylating; phenylpyruvate-forming) (rxn01000_c0), EC 4.2.1.51, 4.2.1.91
   H+ + Prephenate -> H2O + CO2 + Phenylpyruvate  (cytosol)

4. Phosphoenolpyruvate:D-erythrose-4-phosphate C-(1-carboxyvinyl)transferase (phosphate hydrolysing, 2-carboxy-2-oxoethyl-forming) (rxn01332_c0), EC 2.5.1.54, 4.1.2.15
   H2O + Phosphoenolpyruvate + D-Erythrose4-phosphate -> Phosphate + DAHP  (cytosol)

5. 2-Dehydro-3-deoxy-D-arabino-heptonate 7-phosphate phosphate-lyase (cyclyzing) (rxn02212_c0), EC 4.2.3.4
   DAHP -> Phosphate + 5-Dehydroquinate  (cytosol)

6. 3-Dehydroquinate hydro-lyase (rxn02213_c0), EC 4.2.1.10
   5-Dehydroquinate -> H2O + 3-Dehydroshikimate  (cytosol)

7. Shikimate:NADP+ 3-oxidoreductase (rxn01740_c0), EC 1.1.1.25, 1.1.1.282
   NADPH + H+ + 3-Dehydroshikimate -> NADP + Shikimate  (cytosol)

8. ATP:shikimate 3-phosphotransferase (rxn01739_c0), EC 2.7.1.71
   ATP + Shikimate <-> ADP + H+ + 3-phosphoshikimate  (cytosol)
   Genes: OEOE_RS00720

9. Phosphoenolpyruvate:3-phosphoshikimate 5-O-(1-carboxyvinyl)-transferase (rxn02476_c0), EC 2.5.1.19
   Phosphoenolpyruvate + 3-phosphoshikimate <-> Phosphate + 5-O--1-Carboxyvinyl-3-phosphoshikimate  (cytosol)
   Genes: OEOE_RS00715

10. 5-O-(1-Carboxyvinyl)-3-phosphoshikimate phosphate-lyase (chorismate-forming) (rxn01255_c0), EC 4.2.3.5
   5-O--1-Carboxyvinyl-3-phosphoshikimate -> Phosphate + Chorismate  (cytosol)
   Genes: OEOE_RS00705 and OEOE_RS00700

11. Chorismate pyruvatemutase (rxn01256_c0), EC 5.4.99.5
   Chorismate -> Prephenate  (cytosol)

12. Chorismate pyruvate-lyase (amino-accepting) (rxn00727_c0), EC 4.1.3.27
   L-Glutamine + Chorismate -> Pyruvate + L-Glutamate + H+ + Anthranilate  (cytosol)

13. N-(5-Phospho-D-ribosyl)anthranilate:pyrophosphate phosphoribosyl-transferase (rxn00791_c0), EC 2.4.2.18
   Anthranilate + PRPP -> PPi + H+ + N-5-phosphoribosyl-anthranilate  (cytosol)

14. N-(5-Phospho-beta-D-ribosyl)anthranilate ketol-isomerase (rxn02508_c0), EC 5.3.1.24
   N-5-phosphoribosyl-anthranilate -> 1-(2-carboxyphenylamino)-1-deoxyribulose 5-phosphate  (cytosol)

15. 1-(2-Carboxyphenylamino)-1-deoxy-D-ribulose-5-phosphate carboxy-lyase(cyclizing) (rxn02507_c0), EC 4.1.1.48
   H+ + 1-(2-carboxyphenylamino)-1-deoxyribulose 5-phosphate -> H2O + CO2 + Indoleglycerol phosphate  (cytosol)

Genes: OEOE_RS00720, OEOE_RS00705, OEOE_RS00700, OEOE_RS04290, OEOE_RS00715